Organism: Saccharomyces cerevisiae S288C
Source: YMDB

## Proteins
Probable 1-acyl-sn-glycerol-3-phosphate acyltransferase (SLC1, YDL052C, P33333); Glycerol-3-phosphate O-acyltransferase 1 (GPT1, YBL011W, P32784); Glycerol-3-phosphate O-acyltransferase 2 (GPT2, YKR067W, P36148); Lysophospholipid acyltransferase (ALE1, YOR175C, Q08548); CDP-diacylglycerol--glycerol-3-phosphate 3-phosphatidyltransferase (PGS1, YCL004W, P25578); Phosphatidate cytidylyltransferase (CDS1, YBR029C, P38221); Cardiolipin synthase (CRD1, YDL142C, Q07560); Lipase 5 (TGL5, YOR081C, Q12043); Lipase 4 (TGL4, YKR089C, P36165); Phosphatidylglycerophosphatase GEP4, mitochondrial (GEP4, YHR100C, P38812); Taz1p (N1NWI7); Cld1p (N1P9W4); Mitochondrial distribution and morphology protein 35 (MDM35, YKL053C-A, O60200); Mitochondrial distribution and morphology protein 10 (MDM10, YAL010C, P18409); Maintenance of mitochondrial morphology protein 1 (MMM1, YLL006W, P41800); Mitochondrial distribution and morphology protein 34 (MDM34, YGL219C, P53083); Phosphatidate cytidylyltransferase, mitochondrial (TAM41, YGR046W, P53230); Protein UPS1, mitochondrial (UPS1, YLR193C, Q05776); Lysophosphatidic acid:oleoyl-CoA acyltransferase 1 (LOA1, YPR139C, Q06508); Mitochondrial distribution and morphology protein 12 (MDM12, YOL009C, Q92328)

## Metabolites
Coenzyme A; Glycerol 3-phosphate; Pyrophosphate; LPA(16:0/0:0); Cytidine triphosphate; Palmityl-CoA; Dihydroxyacetone phosphate; Cytidine monophosphate; NADPH; NADP; hexadec-2-enoyl-CoA; palmitoyl-CoA; hydron; water; phosphate; PA(16:0/16:1(9Z)); CL(14:1(9Z)/16:1(11Z)/18:1(9Z)/24:1(11Z)); 1-MLCL(0:0/16:0/16:0/16:0); 2-MLCL(16:0/16:0/16:0/0:0); CDP-DG(14:1(9Z)/16:1(11Z)); CDP-DG(18:1(9Z)/24:1(11Z)); PA(14:1(9Z)/16:1(11Z)); PGP(14:1(9Z)/16:1(11Z)); PG(14:1(9Z)/16:1(11Z)); Glycerone phosphate

## Reactions of these enzymes among the pathway's metabolites
1. PA(14:1(9Z)/16:1(11Z)) + Hydrogen Ion + Cytidine triphosphate => Pyrophosphate + CDP-DG(14:1(9Z)/16:1(11Z)); enzyme: Phosphatidate cytidylyltransferase (CDS1), Phosphatidate cytidylyltransferase, mitochondrial (TAM41)
2. CDP-DG(14:1(9Z)/16:1(11Z)) + Glycerol 3-phosphate => PGP(14:1(9Z)/16:1(11Z)) + Hydrogen Ion + Cytidine monophosphate; enzyme: CDP-diacylglycerol--glycerol-3-phosphate 3-phosphatidyltransferase (PGS1)
3. PGP(14:1(9Z)/16:1(11Z)) + Water => Phosphate + PG(14:1(9Z)/16:1(11Z)); enzyme: Phosphatidylglycerophosphatase GEP4, mitochondrial (GEP4)
4. PG(14:1(9Z)/16:1(11Z)) + CDP-DG(18:1(9Z)/24:1(11Z)) => Cytidine monophosphate + Hydrogen Ion + CL(14:1(9Z)/16:1(11Z)/18:1(9Z)/24:1(11Z)); enzyme: Cardiolipin synthase (CRD1)
5. CL(14:1(9Z)/16:1(11Z)/18:1(9Z)/24:1(11Z)) => 1-MLCL(0:0/16:0/16:0/16:0); enzyme: Cld1p (N1P9W4)
6. 2-MLCL(16:0/16:0/16:0/0:0) => CL(14:1(9Z)/16:1(11Z)/18:1(9Z)/24:1(11Z)); enzyme: Taz1p (N1NWI7)

Pathway: Cardiolipin Biosynthesis CL(14:1(9Z)/16:1(11Z)/18:1(9Z)/24:1(11Z)) (PW011161)